Phenylalanine metabolism in an organism or community that the file does not name
Subsystem of BF_SR (itsamit/BovineGut), a genome-scale metabolic model of an organism or community that the file does not name. It holds 8 reactions and 9 genes.
The model file names no subsystems; reactions are grouped by the subsystem or pathway that their identifiers have in BiGG, VMH, KEGG or MetaCyc, so a group may be only a fragment of its pathway.

1. 2-phenylacetamide amidohydrolase (rxn01843_c0sr), EC 3.5.1.4
   2-Phenylacetamide + H2O + H+ <=> PACT + NH3  (c0sr)
   Genes: fig|6666666.1104745.peg.2684

2. 2 Hydroxy 6 oxonona 2 4 diene 1 9 dioate succinylhydrolase (rxn01895_c0sr), EC 3.7.1.-, 3.7.1.14
   2-Hydroxy-6-oxonona-2,4-diene-1,9-dioate + H2O => Succinate + H+ + Oxopent-4-enoate  (c0sr)
   Genes: fig|6666666.1104745.peg.1707

3. 2-hydroxy-6-ketononotrienedioate hydrolase (rxn04604_c0sr), EC 3.7.1.-, 3.7.1.14
   2-Hydroxy-6-ketononatrienedioate + H2O => H+ + Fumarate + Oxopent-4-enoate  (c0sr)
   Genes: fig|6666666.1104745.peg.1707

4. L-Phenylalanine:2-oxoglutarate aminotransferase (rxn00493_c0sr), EC 2.6.1.1, 2.6.1.5, 2.6.1.57
   2-Oxoglutarate + L-Phenylalanine <=> L-Glutamate + Phenylpyruvate  (c0sr)
   Genes: fig|6666666.1104745.peg.2553 or fig|6666666.1104745.peg.2901 or (unknown gene and (fig|6666666.1104745.peg.2516))

5. 2 Hydroxy 6 oxonona 2 4 diene 1 9 dioate succinylhydrolase (rxn01895_c0bf), EC 3.7.1.-, 3.7.1.14
   2-Hydroxy-6-oxonona-2,4-diene-1,9-dioate + H2O => Succinate + H+ + Oxopent-4-enoate  (c0bf)
   Genes: fig|6666666.1032887.peg.2174

6. 2-hydroxy-6-ketononotrienedioate hydrolase (rxn04604_c0bf), EC 3.7.1.-, 3.7.1.14
   2-Hydroxy-6-ketononatrienedioate + H2O => H+ + Fumarate + Oxopent-4-enoate  (c0bf)
   Genes: fig|6666666.1032887.peg.2174

7. L-Phenylalanine:2-oxoglutarate aminotransferase (rxn00493_c0bf), EC 2.6.1.1, 2.6.1.5, 2.6.1.57
   2-Oxoglutarate + L-Phenylalanine <=> L-Glutamate + Phenylpyruvate  (c0bf)
   Genes: fig|6666666.1032887.peg.4031 or (unknown gene and (fig|6666666.1032887.peg.1910 or fig|6666666.1032887.peg.3598))

8. L-Phenylalanine,tetrahydrobiopterin:oxygen oxidoreductase (4-hydroxylating) (rxn01315_c0bf), EC 1.14.16.1
   Tetrahydrobiopterin + O2 + L-Phenylalanine => Dihydrobiopterin + H2O + L-Tyrosine  (c0bf)

Genes: fig|6666666.1104745.peg.2684, fig|6666666.1104745.peg.1707, fig|6666666.1104745.peg.2553, fig|6666666.1104745.peg.2901, fig|6666666.1104745.peg.2516, fig|6666666.1032887.peg.2174, fig|6666666.1032887.peg.4031, fig|6666666.1032887.peg.1910, fig|6666666.1032887.peg.3598